Lactobacillus plantarum strain RI-162 (Tjmoutinho/Lactobacillus): Tryptophan metabolism
Organism: Lactiplantibacillus plantarum
3 reactions and 2 genes.
The model file names no subsystems; reactions are grouped by the subsystem or pathway that their identifiers have in BiGG, VMH, KEGG or MetaCyc, so a group may be only a fragment of its pathway.

1. rxn03366 (rxn03366_c), EC 1.2.1.-
   H2O + NADP + 5-(2'-Formylethyl)-4,6-dihydroxypicolinate <-> NADPH + 2 H+ + 5-(2'-Carboxyethyl)-4,6-dihydroxypicolinate  (cytosol)
   Genes: 1590_._356_._peg_._1906

2. rxn03365 (rxn03365_c), EC 1.2.1.-
   H2O + NAD + 5-(2'-Formylethyl)-4,6-dihydroxypicolinate <-> NADH + 2 H+ + 5-(2'-Carboxyethyl)-4,6-dihydroxypicolinate  (cytosol)
   Genes: 1590_._356_._peg_._1906

3. Indole-3-acetamide amidohydrolase (rxn02222_c), EC 3.5.1.4
   H2O + Indole-3-acetamide -> NH3 + Indoleacetate  (cytosol)
   Genes: 1590_._356_._peg_._339

Genes: 1590_._356_._peg_._1906, 1590_._356_._peg_._339